Pentose phosphate pathway in Lactobacillus paragasseri K7
Subsystem of Lactobacillus gasseri K7 (Tjmoutinho/Lactobacillus), a genome-scale metabolic model of Lactobacillus paragasseri K7. It holds 12 reactions and 13 genes.
The model file names no subsystems; reactions are grouped by the subsystem or pathway that their identifiers have in BiGG, VMH, KEGG or MetaCyc, so a group may be only a fragment of its pathway.

reaction | equation | compartment | EC | gene rule | PMID
ATP:D-ribose 5-phosphotransferase | ATP + D-Ribose <=> ADP + H+ + ribose-5-phosphate | cytosol | 2.7.1.15 | 1334627_._3_._peg_._397 | -
ATP:D-ribose-5-phosphate diphosphotransferase | ATP + ribose-5-phosphate <=> AMP + H+ + PRPP | cytosol | 2.7.6.1 | 1334627_._3_._peg_._155 or 1334627_._3_._peg_._37 | -
D-Ribose 1,5-phosphomutase | Ribose 1-phosphate <=> ribose-5-phosphate | cytosol | 5.4.2.2, 5.4.2.7 | 1334627_._3_._peg_._32 | -
ATP:2-dehydro-3-deoxy-D-gluconate 6-phosphotransferase | ATP + 2-keto-3-deoxygluconate <=> ADP + H+ + 2-Keto-3-deoxy-6-phosphogluconate | cytosol | 2.7.1.178, 2.7.1.45 | 1334627_._3_._peg_._824 | -
ATP:(R)-glycerate 2-phosphotransferase | ATP + Glycerate <=> ADP + H+ + 2-Phospho-D-glycerate | cytosol | 2.7.1.-, 2.7.1.165, 2.7.1.31 | 1334627_._3_._peg_._606 | -
Deoxyribokinase | ADP + H+ + deoxyribose-5-phosphate <=> ATP + Thyminose | cytosol | 2.7.1.15 | 1334627_._3_._peg_._397 | -
ATP:D-Gluconate 6-phosphotransferase | ATP + GLCN <=> ADP + H+ + 6-Phospho-D-gluconate | cytosol | 2.7.1.12 | 1334627_._3_._peg_._949 or 1334627_._3_._peg_._949 | -
6-Phospho-D-gluconate:NADP+ 2-oxidoreductase (decarboxylating) | NADP + 6-Phospho-D-gluconate => NADPH + CO2 + D-Ribulose5-phosphate | cytosol | 1.1.1.351, 1.1.1.44 | 1334627_._3_._peg_._1043 | -
D-Ribulose-5-phosphate 3-epimerase | D-Ribulose5-phosphate <=> D-Xylulose5-phosphate | cytosol | 5.1.3.1 | 1334627_._3_._peg_._578 or 1334627_._3_._peg_._725 | -
D-Xylulose 5-phosphate D-glyceraldehyde-3-phosphate-lyase (adding phosphate; acetyl-phosphate-forming) | Phosphate + D-Xylulose5-phosphate => H2O + Glyceraldehyde3-phosphate + Acetylphosphate | cytosol | 4.1.2.22, 4.1.2.9 | 1334627_._3_._peg_._391 | -
beta-D-Glucose-6-phosphate:NADP+ 1-oxoreductase | NADP + beta-D-Glucose 6-phosphate <=> NADPH + H+ + 6-phospho-D-glucono-1-5-lactone | cytosol | 1.1.1.49 | 1334627_._3_._peg_._1722 | -
6-Phospho-D-glucono-1,5-lactone lactonohydrolase | H2O + 6-phospho-D-glucono-1-5-lactone => H+ + 6-Phospho-D-gluconate | cytosol | 3.1.1.31 | 1334627_._3_._peg_._262 | -